One subsystem of Klebsiella pneumoniae MGH 78578 (ModelSEED/ProjectNotebooks), a genome-scale metabolic model of Klebsiella pneumoniae subsp. pneumoniae MGH 78578: 10 reactions and 8 genes.
The model file names no subsystems; reactions are grouped by the subsystem or pathway that their identifiers have in BiGG, VMH, KEGG or MetaCyc, so a group may be only a fragment of its pathway.

- L-Valine + Pyruvate <=> 3-Methyl-2-oxobutanoate + L-Alanine in the cytosol. L-Valine:pyruvate aminotransferase (EC 2.6.1.66), encoded by peg_3977.
- 3-Methyl-2-oxobutanoate + H2O + Acetyl-CoA => CoA + H+ + 2-Isopropylmalate in the cytosol. 3-Carboxy-3-hydroxy-4-methylpentanoate 3-methyl-2-oxobutanoate-lyase (EC 2.3.3.13, 4.1.3.12), encoded by peg_3021 or peg_80.
- 2-Isopropylmalate <=> 2-Isopropylmaleate + H2O in the cytosol. 2-Isopropylmalate hydro-lyase (EC 4.2.1.33), encoded by peg_78 or peg_77.
- 3-Isopropylmalate <=> 2-Isopropylmaleate + H2O in the cytosol. 3-Isopropylmalate hydro-lyase (EC 4.2.1.33), encoded by peg_78 and peg_77.
- 3-Isopropylmalate + NAD <=> 2-isopropyl-3-oxosuccinate + NADH + H+ in the cytosol. 3-Isopropylmalate:NAD+ oxidoreductase (EC 1.1.1.85), encoded by peg_79.
- 2-isopropyl-3-oxosuccinate + H+ => 4MOP + CO2 in the cytosol. 2-Oxo-4-methyl-3-carboxypentanoate decarboxylation, spontaneous (no gene).
- NADP + 2,3-Dihydroxy-isovalerate <=> 2-Oxo-3-hydroxyisovalerate + H+ + NADPH in the cytosol. (R)-2,3-Dihydroxy-3-methylbutanoate:NADP+ oxidoreductase (EC 1.1.1.86), encoded by peg_4310.
- NADP + 2,3-Dihydroxy-3-methylvalerate <=> (R)-3-Hydroxy-3-methyl-2-oxopentanoate + H+ + NADPH in the cytosol. (R)-2,3-Dihydroxy-3-methylpentanoate:NADP+ oxidoreductase (EC 1.1.1.86), encoded by peg_4310.
- 2-Aceto-2-hydroxybutanoate <=> (R)-3-Hydroxy-3-methyl-2-oxopentanoate in the cytosol. (S)-2-Aceto-2-hydroxybutanoate:NADP+ oxidoreductase (isomerizing) (EC 1.1.1.86, 5.4.99.3), encoded by peg_4310.
- 2,3-Dihydroxy-3-methylvalerate => H2O + 3MOP in the cytosol. (R)-2,3-Dihydroxy-3-methylpentanoate hydro-lyase (EC 4.2.1.9), encoded by peg_4307.

Subsystem: Valine, leucine and isoleucine biosynthesis